Path2Models BMID000000142106: Methane metabolism
Organism: Lawsonia intracellularis N343
16 reactions and 14 genes.
The model assigns no subsystems; reactions are grouped by the KEGG pathway of their KEGG reaction, so a group may be only a fragment of its pathway. Arrows are two-way because the pipeline did not curate directions.

1. D-fructose-1,6-bisphosphate D-glyceraldehyde-3-phosphate-lyase (glycerone-phosphate-forming), EC 4.1.2.13
   D-fructofuranose 1,6-bisphosphate(4-) <-> D-glyceraldehyde 3-phosphate + glycerone phosphate  (intracellular)
   Genes: fba [LAW_00789]

2. ATP:D-fructose-6-phosphate 1-phosphotransferase, EC 2.7.1.11
   H(+) + D-fructofuranose 1,6-bisphosphate(4-) + ADP <-> ATP + beta-D-fructofuranose 6-phosphate(2-)  (intracellular)
   Genes: LAW_RS00285 [LAW_00051] or glpX [LAW_00233] or fbp [LAW_00384]

3. D-Fructose-1,6-bisphosphate 1-phosphohydrolase, EC 3.1.3.11
   H2O + D-fructofuranose 1,6-bisphosphate(4-) <-> beta-D-fructofuranose 6-phosphate(2-) + phosphate  (intracellular)
   Genes: glpX [LAW_00233] or fbp [LAW_00384] or LAW_RS00285 [LAW_00051]

4. 3-Phospho-D-glycerate:NAD+ 2-oxidoreductase, EC 1.1.1.95
   H(+) + NADH(2-) + 3-phospho-hydroxypyruvate <-> 3-phospho-D-glycerate + NAD(+)  (intracellular)
   Genes: LAW_RS03680 [LAW_00695]

5. 2-Phospho-D-glycerate 2,3-phosphomutase, EC 5.4.2.1, 5.4.2.4
   3-phospho-D-glycerate <-> 2-phospho-D-glycerate  (intracellular)
   Genes: gpmI [LAW_01052]

6. 2-phospho-D-glycerate hydro-lyase (phosphoenolpyruvate-forming), EC 4.2.1.11
   H2O + phosphoenolpyruvate <-> 2-phospho-D-glycerate  (intracellular)
   Genes: eno [LAW_00090]

7. methanol:NAD+ oxidoreductase, EC 1.1.1.244
   H(+) + NADH(2-) + formaldehyde <-> methanol + NAD(+)  (intracellular)
   Genes: katE [LAW_00872]

8. Methanol:oxygen oxidereductase, EC 1.1.3.13
   hydrogen peroxide + formaldehyde <-> methanol + dioxygen  (intracellular)
   Genes: katE [LAW_00872]

9. methanol:ferricytochrome-c oxidoreductase, EC 1.1.2.7
   2 H(+) + 2 ferrocytochrome c + formaldehyde <-> methanol + 2 ferricytochrome c  (intracellular)
   Genes: katE [LAW_00872]

10. acetyl-CoA:phosphate acetyltransferase, EC 2.3.1.8
   CoA + acetyl phosphate(2-) <-> acetyl-CoA(4-) + phosphate  (intracellular)
   Genes: pta [LAW_00288]

11. pyruvate:ferredoxin 2-oxidoreductase (CoA-acetylating), EC 1.2.7.-, 1.2.7.1
   H(+) + CO(2) + reduced ferredoxin + acetyl-CoA(4-) <-> CoA + oxidized ferredoxin + pyruvate  (intracellular)
   Genes: nifJ [LAW_00287]

12. ATP:pyruvate,water phosphotransferase, EC 2.7.9.2
   H2O + pyruvate + ATP <-> 2 H(+) + AMP + phosphoenolpyruvate + phosphate  (intracellular)
   Genes: LAW_RS00130 [LAW_00024] or pyk [LAW_01136]

13. ATP:acetate phosphotransferase, EC 2.7.2.1, 2.7.2.15
   acetyl phosphate(2-) + ADP <-> acetate + ATP  (intracellular)
   Genes: LAW_RS01555 [LAW_00289]

14. 5,10-Methylenetetrahydrofolate:glycine hydroxymethyltransferase, EC 2.1.2.1
   (6R)-5,10-methylenetetrahydrofolate + H2O + glycine <-> L-serine + (6S)-5,6,7,8-tetrahydrofolate  (intracellular)
   Genes: glyA [LAW_00159]

15. 5,10-methylenetetrahydromethanopterin:glycine hydroxymethyltransferase, EC 2.1.2.-, 2.1.2.1
   H2O + glycine + 5,10-methylenetetrahydromethanopterin(3-) <-> L-serine + 5,6,7,8-tetrahydromethanopterin(3-)  (intracellular)
   Genes: glyA [LAW_00159]

16. L-Serine:glyoxylate aminotransferase, EC 2.6.1.45
   L-serine + glyoxylate <-> glycine + 3-hydroxypyruvate  (intracellular)
   Genes: glyA [LAW_00159]

Genes: fba, eno, gpmI, LAW_RS00285, glpX, fbp, LAW_RS03680, glyA, pta, LAW_RS01555, LAW_RS00130, pyk, katE, nifJ